Pentose phosphate pathway in Helicobacter pylori UM054
Subsystem of AGORA2 Helicobacter pylori UM054, a genome-scale metabolic model of Helicobacter pylori UM054, version 2.01. It holds 20 reactions and 18 genes.
Reactions are grouped by the subsystem they have in other AGORA2 strains.

reaction | equation | compartment | EC | gene rule | PMID
arabinose isomerase | D-Arabinose <-> D-ribulose | cytoplasm | 5.3.1.3 | - | -
D-ribulokinase (reversible) | ATP + D-ribulose <-> ADP + H+ + D-ribulose 5-phosphate(2-) | cytoplasm | 2.7.1.16, 2.7.1.47 | WP_024114990.1 or H265_RS0106630 | -
Ribulose 5-Phosphate 3-Epimerase | D-ribulose 5-phosphate(2-) <-> D-xylulose 5-phosphate(2-) | cytoplasm | 5.1.3.1 | WP_024114247.1 or H265_RS0101045 | -
D-xylulose-5-phosphate:thiamin diphosphate glycolaldehydetransferase | H+ + Thiamine diphosphate + D-xylulose 5-phosphate(2-) <-> alpha,beta-Dihydroxyethyl-ThDP + Glyceraldehyde 3-phosphate | cytoplasm | - | WP_025455368.1 | -
Transaldolase | Glyceraldehyde 3-phosphate + Sedoheptulose 7-phosphate <-> D-Erythrose 4-phosphate + D-Fructose 6-phosphate | cytoplasm | 2.2.1.2 | 1287062.3.941_41.peg | -
Sedoheptulose 1,7-bisphosphate D-glyceraldehyde-3-phosphate-lyase | Sedoheptulose 1,7-bisphosphate <-> Dihydroxyacetone phosphate + D-Erythrose 4-phosphate | cytoplasm | 4.1.2.13 | H265_RS0105520 | -
Transketolase | D-Erythrose 4-phosphate + D-xylulose 5-phosphate(2-) <-> D-Fructose 6-phosphate + Glyceraldehyde 3-phosphate | cytoplasm | 2.2.1.1 | 1287062.3.425_42.peg | -
Transketolase | alpha-D-Ribose 5-phosphate + D-xylulose 5-phosphate(2-) <-> Glyceraldehyde 3-phosphate + Sedoheptulose 7-phosphate | cytoplasm | 2.2.1.1 | 1287062.3.425_42.peg | -
Ribose-5-Phosphate Isomerase | alpha-D-Ribose 5-phosphate <-> D-ribulose 5-phosphate(2-) | cytoplasm | 5.3.1.6 | 1287062.3.1152_40.peg | -
beta-D-Glucose-6-phosphateNADP+ 1-oxoreductase | beta-D-glucose 6-phosphate + NADP+ <-> 6-phospho-D-glucono-1,5-lactone + H+ + NADPH | cytoplasm | 1.1.1.49 | 1287062.3.764_46.peg | -
Glucose 6-Phosphate Dehydrogenase | D-Glucose 6-phosphate + NADP+ <-> 6-phospho-D-glucono-1,5-lactone + H+ + NADPH | cytoplasm | 1.1.1.363, 1.1.1.49 | 1287062.3.764_46.peg | -
6-Phosphogluconolactonase | 6-phospho-D-glucono-1,5-lactone + H2O -> 6-Phospho-D-gluconate + H+ | cytoplasm | 3.1.1.31 | 1287062.3.765_31.peg | -
6-phosphogluconate dehydratase | 6-Phospho-D-gluconate -> 2-Dehydro-3-deoxy-D-gluconate 6-phosphate + H2O | cytoplasm | 4.2.1.12 | 1287062.3.763_2.peg | -
2-dehydro-3-deoxy-phosphogluconate aldolase | 2-Dehydro-3-deoxy-D-gluconate 6-phosphate -> Glyceraldehyde 3-phosphate + Pyruvate | cytoplasm | 4.1.2.14 | - | -
Glucose dehydrogenase (ubiquinone-8 as acceptor), periplasmatic | D-glucose [periplasm] + H2O [periplasm] + Ubiquinone-8 [cytoplasm] -> D-gluconate [periplasm] + H+ [periplasm] + Ubiquinol-8 [cytoplasm] | several | - | - | -
gluconokinase | ATP + D-gluconate -> 6-Phospho-D-gluconate + ADP + H+ | cytoplasm | 2.7.1.12 | - | -
ATP:Sedoheptulose 1-Phosphotransferase | Sedoheptulose + ATP <-> Sedoheptulose 1-phosphate + ADP + H+ | cytoplasm | 2.7.1.3 | WP_024114458.1 or WP_024115192.1 | -
Phosphopentomutase | alpha-D-Ribose 1-phosphate <-> alpha-D-Ribose 5-phosphate | cytoplasm | 5.4.2.-, 5.4.2.2, 5.4.2.7 | WP_024115033.1 or H265_RS0106930 | -
Phosphoribosylpyrophosphate Synthetase | ATP + alpha-D-Ribose 5-phosphate <-> AMP + H+ + 5-Phospho-alpha-D-ribose 1-diphosphate | cytoplasm | 2.7.6.1 | WP_024114714.1 or H265_RS0104590 | -
2-Deoxy-D-Ribose 1-Phosphate 1, 5-Phosphomutase Ec:5.4.2.7 | 2-Deoxy-D-ribose 1-phosphate <-> 2-deoxy-D-ribose 5-phosphate(2-) | cytoplasm | 5.4.2.7 | H265_RS0106930 or WP_024115033.1 | -